One subsystem of output (mishakula-group/BioEMMA_article), a genome-scale metabolic model of an organism or community that the file does not name: 86 reactions and 33 genes.

- D-Glucose + ATP => H+ + ADP + D-glucose-6-phosphate in the cytosol. ATP:D-glucose 6-phosphotransferase (EC 2.7.1.1, 2.7.1.2), encoded by BJKHBEAE_00916.
- D-glucose-6-phosphate <=> D-fructose-6-phosphate in the cytosol. D-glucose-6-phosphate aldose-ketose-isomerase (EC 5.3.1.9), encoded by BJKHBEAE_00894 or BJKHBEAE_01707.
- beta-D-Glucose 6-phosphate <=> D-fructose-6-phosphate in the cytosol. beta-D-Glucose 6-phosphate ketol-isomerase (EC 5.3.1.9), encoded by BJKHBEAE_00894 or BJKHBEAE_01707.
- NADP + D-glucose-6-phosphate <=> H+ + NADPH + 6-phospho-D-glucono-1-5-lactone in the cytosol. D-glucose-6-phosphate:NADP+ 1-oxidoreductase (EC 1.1.1.49), encoded by BJKHBEAE_00137.
- H2O + 6-phospho-D-glucono-1-5-lactone => H+ + 6-Phospho-D-gluconate in the cytosol. 6-Phospho-D-glucono-1,5-lactone lactonohydrolase (EC 3.1.1.31), encoded by BJKHBEAE_00636.
- NADP + beta-D-Glucose 6-phosphate <=> H+ + NADPH + 6-phospho-D-glucono-1-5-lactone in the cytosol. beta-D-Glucose-6-phosphate:NADP+ 1-oxoreductase (EC 1.1.1.49), encoded by BJKHBEAE_00137.
- NADP + 6-O-phosphonato-alpha-D-glucopyranose <=> H+ + NADPH + 6-phospho-D-glucono-1-5-lactone in the cytosol. D-glucose-6-phosphate:NADP+ 1-oxidoreductase (EC 1.1.1.49), encoded by BJKHBEAE_00137.
- D-glucose-6-phosphate <=> beta-D-Glucose 6-phosphate in the cytosol. alpha-D-Glucose 6-phosphate ketol-isomerase (EC 5.3.1.9), encoded by BJKHBEAE_00894 or BJKHBEAE_01707.
- 2-Phospho-D-glycerate <=> H2O + Phosphoenolpyruvate in the cytosol. 2-phospho-D-glycerate hydro-lyase (phosphoenolpyruvate-forming) (EC 4.2.1.11), encoded by BJKHBEAE_00831.
- H+ + ADP + Phosphoenolpyruvate => Pyruvate + ATP in the cytosol. ATP:pyruvate 2-O-phosphotransferase (EC 2.7.1.40), encoded by BJKHBEAE_00134 or BJKHBEAE_00313.
- NAD + L-Lactate <=> H+ + Pyruvate + NADH in the cytosol. (S)-Lactate:NAD+ oxidoreductase (EC 1.1.1.27), encoded by BJKHBEAE_03323 or BJKHBEAE_03324.
- NAD + D-Lactate <=> H+ + Pyruvate + NADH in the cytosol. (R)-Lactate:NAD+ oxidoreductase (EC 1.1.1.28), encoded by BJKHBEAE_03996.
- H+ + Phosphoenolpyruvate + GDP => Pyruvate + GTP in the cytosol. GTP:pyruvate 2-O-phosphotransferase (EC 2.7.1.40), encoded by BJKHBEAE_00134 or BJKHBEAE_00313.
- H+ + Phosphoenolpyruvate + CDP => Pyruvate + CTP in the cytosol. CTP:pyruvate 2-O-phosphotransferase (EC 2.7.1.40), encoded by BJKHBEAE_00134 or BJKHBEAE_00313.
- H+ + UDP + Phosphoenolpyruvate => Pyruvate + UTP in the cytosol. UTP:pyruvate 2-O-phosphotransferase (EC 2.7.1.40), encoded by BJKHBEAE_00134 or BJKHBEAE_00313.
- H+ + Phosphoenolpyruvate + IDP => Pyruvate + ITP in the cytosol. ITP:pyruvate 2-O-phosphotransferase (EC 2.7.1.40), encoded by BJKHBEAE_00134 or BJKHBEAE_00313.
- D-Glucose + ITP => H+ + D-glucose-6-phosphate + IDP in the cytosol. ITP:D-glucose 6-phosphotransferase (EC 2.7.1.1, 2.7.1.2), encoded by BJKHBEAE_00916.
- D-Fructose + ITP => H+ + IDP + D-fructose-6-phosphate in the cytosol. ITP:D-fructose 6-phosphotransferase (EC 2.7.1.1, 2.7.1.2), encoded by BJKHBEAE_00916.
- ITP + D-Mannose => H+ + IDP + D-mannose-6-phosphate in the cytosol. ITP:D-mannose 6-phosphotransferase (EC 2.7.1.1, 2.7.1.2), encoded by BJKHBEAE_00916.
- ITP + GLUM => H+ + IDP + D-Glucosamine phosphate in the cytosol. ITP:D-glucosamine 6-phosphotransferase (EC 2.7.1.1, 2.7.1.2), encoded by BJKHBEAE_00916.
- ITP + D-Hexose => IDP + D-Hexose 6-phosphate in the cytosol. ITP:D-hexose 6-phosphotransferase (EC 2.7.1.1, 2.7.1.2), encoded by BJKHBEAE_00916.
- ITP + Sorbitol => H+ + IDP + Sorbitol 6-phosphate in the cytosol. ITP:D-hexose 6-phosphotransferase (EC 2.7.1.1, 2.7.1.2), encoded by BJKHBEAE_00916.
- ITP + ALPHA-D-GLUCOSE => H+ + IDP + 6-O-phosphonato-alpha-D-glucopyranose in the cytosol. ITP:D-glucose 6-phosphotransferase (EC 2.7.1.1, 2.7.1.2), encoded by BJKHBEAE_00916.
- 6-O-phosphonato-alpha-D-glucopyranose <=> 6-O-phosphonato-beta-D-fructofuranose in the cytosol. alpha-D-Glucose 6-phosphate ketol-isomerase (EC 5.3.1.9), encoded by BJKHBEAE_00894 or BJKHBEAE_01707.
- beta-D-Glucose + ITP => H+ + IDP + beta-D-Glucose 6-phosphate in the cytosol. ITP:D-glucose 6-phosphotransferase (EC 2.7.1.1, 2.7.1.2), encoded by BJKHBEAE_00916.
- D-Fructose + ITP => H+ + IDP + 6-O-phosphonato-beta-D-fructofuranose in the cytosol. ITP:D-fructose 6-phosphotransferase (EC 2.7.1.1, 2.7.1.2), encoded by BJKHBEAE_00916.
- ITP + ALPHA-D-MANNOSE => H+ + IDP + D-mannose-6-phosphate in the cytosol. ITP:D-mannose 6-phosphotransferase (EC 2.7.1.1, 2.7.1.2), encoded by BJKHBEAE_00916.
- ITP + beta-D-Mannose => H+ + IDP + D-mannose-6-phosphate in the cytosol. ITP:D-mannose 6-phosphotransferase (EC 2.7.1.1, 2.7.1.2), encoded by BJKHBEAE_00916.
- ITP + beta-D-Glucosamine => H+ + IDP + D-Glucosamine phosphate in the cytosol. ITP:D-glucosamine 6-phosphotransferase (EC 2.7.1.1, 2.7.1.2), encoded by BJKHBEAE_00916.
- H+ + Phosphoenolpyruvate + dADP => Pyruvate + dATP in the cytosol. dATP:pyruvate 2-O-phosphotransferase (EC 2.7.1.40), encoded by BJKHBEAE_00134 or BJKHBEAE_00313.
- D-Glucose + dATP => H+ + D-glucose-6-phosphate + dADP in the cytosol. dATP:D-glucose 6-phosphotransferase (EC 2.7.1.1, 2.7.1.2), encoded by BJKHBEAE_00916.
- D-Fructose + dATP => H+ + D-fructose-6-phosphate + dADP in the cytosol. dATP:D-fructose 6-phosphotransferase (EC 2.7.1.1, 2.7.1.2), encoded by BJKHBEAE_00916.
- dATP + D-Mannose => H+ + D-mannose-6-phosphate + dADP in the cytosol. dATP:D-mannose 6-phosphotransferase (EC 2.7.1.1, 2.7.1.2), encoded by BJKHBEAE_00916.
- dATP + GLUM => H+ + D-Glucosamine phosphate + dADP in the cytosol. dATP:D-glucosamine 6-phosphotransferase (EC 2.7.1.1, 2.7.1.2), encoded by BJKHBEAE_00916.
- dATP + D-Hexose => dADP + D-Hexose 6-phosphate in the cytosol. dATP:D-hexose 6-phosphotransferase (EC 2.7.1.1, 2.7.1.2), encoded by BJKHBEAE_00916.
- Sorbitol + dATP => H+ + dADP + Sorbitol 6-phosphate in the cytosol. dATP:D-hexose 6-phosphotransferase (EC 2.7.1.1, 2.7.1.2), encoded by BJKHBEAE_00916.
- dATP + ALPHA-D-GLUCOSE => H+ + dADP + 6-O-phosphonato-alpha-D-glucopyranose in the cytosol. dATP:D-glucose 6-phosphotransferase (EC 2.7.1.1, 2.7.1.2), encoded by BJKHBEAE_00916.
- beta-D-Glucose + dATP => H+ + dADP + beta-D-Glucose 6-phosphate in the cytosol. dATP:D-glucose 6-phosphotransferase (EC 2.7.1.1, 2.7.1.2), encoded by BJKHBEAE_00916.
- D-Fructose + dATP => H+ + dADP + 6-O-phosphonato-beta-D-fructofuranose in the cytosol. dATP:D-fructose 6-phosphotransferase (EC 2.7.1.1, 2.7.1.2), encoded by BJKHBEAE_00916.
- dATP + ALPHA-D-MANNOSE => H+ + D-mannose-6-phosphate + dADP in the cytosol. dATP:D-mannose 6-phosphotransferase (EC 2.7.1.1, 2.7.1.2), encoded by BJKHBEAE_00916.
- dATP + beta-D-Mannose => H+ + D-mannose-6-phosphate + dADP in the cytosol. dATP:D-mannose 6-phosphotransferase (EC 2.7.1.1, 2.7.1.2), encoded by BJKHBEAE_00916.
- dATP + beta-D-Glucosamine => H+ + D-Glucosamine phosphate + dADP in the cytosol. dATP:D-glucosamine 6-phosphotransferase (EC 2.7.1.1, 2.7.1.2), encoded by BJKHBEAE_00916.
- H+ + Phosphoenolpyruvate + dGDP => Pyruvate + dGTP in the cytosol. dGTP:pyruvate 2-O-phosphotransferase (EC 2.7.1.40), encoded by BJKHBEAE_00134 or BJKHBEAE_00313.
- H+ + Phosphoenolpyruvate + NDP => Pyruvate + NTP in the cytosol. NTP:pyruvate O2-phosphotransferase (EC 2.7.1.40), encoded by BJKHBEAE_00134 or BJKHBEAE_00313.
- NAD + Ethanol <=> H+ + NADH + Acetaldehyde in the cytosol. Ethanol:NAD+ oxidoreductase (EC 1.1.1.1), encoded by BJKHBEAE_00851 or BJKHBEAE_01254 or BJKHBEAE_01515 or BJKHBEAE_02963 or BJKHBEAE_03171 or BJKHBEAE_03370 or BJKHBEAE_03868.
- NAD + CoA + Acetaldehyde <=> H+ + NADH + Acetyl-CoA in the cytosol. acetaldehyde:NAD+ oxidoreductase (CoA-acetylating) (EC 1.2.1.10), encoded by BJKHBEAE_01252 or BJKHBEAE_01515 or BJKHBEAE_03365.
- Phosphate + Acetyl-CoA <=> CoA + Acetylphosphate in the cytosol. acetyl-CoA:phosphate acetyltransferase (EC 2.3.1.8), encoded by BJKHBEAE_01007 or BJKHBEAE_01249.
- ATP + D-Fructose => H+ + ADP + D-fructose-6-phosphate in the cytosol. ATP:D-fructose 6-phosphotransferase (EC 2.7.1.1, 2.7.1.2), encoded by BJKHBEAE_00916.
- NAD + Glycerol <=> H+ + NADH + D-Glyceraldehyde in the cytosol. Glycerol:NAD+ oxidoreductase (EC 1.1.1.1), encoded by BJKHBEAE_00207 or BJKHBEAE_00851 or BJKHBEAE_01254 or BJKHBEAE_01515 or BJKHBEAE_02485 or BJKHBEAE_02963 or BJKHBEAE_03171 or BJKHBEAE_03370 or BJKHBEAE_03497 or BJKHBEAE_03506 or BJKHBEAE_03808 or BJKHBEAE_03868.
- NAD + CoA + Butanal <=> H+ + NADH + Butyryl-CoA in the cytosol. butanal:NAD+ oxidoreductase (CoA-acylating) (EC 1.2.1.10), encoded by BJKHBEAE_01252 or BJKHBEAE_01515 or BJKHBEAE_03365.
- ATP + D-Mannose => H+ + ADP + D-mannose-6-phosphate in the cytosol. ATP:D-mannose 6-phosphotransferase (EC 2.7.1.1, 2.7.1.2), encoded by BJKHBEAE_00916.
- 2-Phospho-D-glycerate <=> 3-Phosphoglycerate in the cytosol. 2-Phospho-D-glycerate 2,3-phosphomutase (EC 5.4.2.12), encoded by BJKHBEAE_00648 or BJKHBEAE_02165.
- ATP + 3-Phosphoglycerate <=> ADP + 1,3-Bisphospho-D-glycerate in the cytosol. ATP:3-phospho-D-glycerate 1-phosphotransferase (EC 2.7.2.3), encoded by BJKHBEAE_02387.
- Phosphate + NAD + Glyceraldehyde3-phosphate <=> H+ + NADH + 1,3-Bisphospho-D-glycerate in the cytosol. D-Glyceraldehyde-3-phosphate:NAD+ oxidoreductase(phosphorylating) (EC 1.2.1.12), encoded by BJKHBEAE_00209 or BJKHBEAE_02388.
- H+ + 1,3-Bisphospho-D-glycerate => DPG in the cytosol. 3-phospho-D-glycerate 1,2-phosphomutase (EC 5.4.2.11), encoded by BJKHBEAE_00648.
- H2O + DPG => Phosphate + 2 H+ + 3-Phosphoglycerate in the cytosol. 2,3-bisphospho-D-glycerate 2-phosphohydrolase (EC 5.4.2.11), encoded by BJKHBEAE_00648.
- D-Ribulose5-phosphate <=> D-Xylulose5-phosphate in the cytosol. D-Ribulose-5-phosphate 3-epimerase (EC 5.1.3.1), encoded by BJKHBEAE_02721.
- Phosphate + D-Xylulose5-phosphate => H2O + Acetylphosphate + Glyceraldehyde3-phosphate in the cytosol. D-Xylulose 5-phosphate D-glyceraldehyde-3-phosphate-lyase (adding phosphate; acetyl-phosphate-forming) (EC 4.1.2.9), no gene assigned.
- beta-D-Glucose + ATP => H+ + ADP + beta-D-Glucose 6-phosphate in the cytosol. ATP:beta-D-glucose 6-phosphotransferase (EC 2.7.1.1, 2.7.1.2), encoded by BJKHBEAE_00916.
- ATP + GLUM => H+ + ADP + D-Glucosamine phosphate in the cytosol. ATP:D-glucosamine 6-phosphotransferase (EC 2.7.1.1, 2.7.1.2), encoded by BJKHBEAE_00916.
- NAD + Retinol <=> H+ + NADH + Retinal in the cytosol. Retinol:NAD+ oxidoreductase (EC 1.1.1.1), encoded by BJKHBEAE_00851 or BJKHBEAE_01254 or BJKHBEAE_01515 or BJKHBEAE_02963 or BJKHBEAE_03171 or BJKHBEAE_03370 or BJKHBEAE_03868.
- NADH + Mevaldate => NAD + Mevalonic acid in the cytosol. (R)-Mevalonate:NAD+ oxidoreductase (EC 1.1.1.1), encoded by BJKHBEAE_00851 or BJKHBEAE_01254 or BJKHBEAE_01515 or BJKHBEAE_02963 or BJKHBEAE_03171 or BJKHBEAE_03370 or BJKHBEAE_03868.
- H+ + NADH + Propanal <=> NAD + Optal in the cytosol. Propane-1,3-diol:NAD+ 1-oxidoreductase (EC 1.1.1.1), encoded by BJKHBEAE_00851 or BJKHBEAE_01254 or BJKHBEAE_01515 or BJKHBEAE_02963 or BJKHBEAE_03171 or BJKHBEAE_03370 or BJKHBEAE_03868.
- NAD + 2-phenylethanol <=> H+ + NADH + alpha-Tolualdehyde in the cytosol. Phenylethylalcohol:NAD+ oxidoreductase (EC 1.1.1.1), encoded by BJKHBEAE_00851 or BJKHBEAE_01254 or BJKHBEAE_01515 or BJKHBEAE_02963 or BJKHBEAE_03171 or BJKHBEAE_03370 or BJKHBEAE_03868.
- ATP + D-Hexose => ADP + D-Hexose 6-phosphate in the cytosol. ATP:D-hexose 6-phosphotransferase (EC 2.7.1.1, 2.7.1.2), encoded by BJKHBEAE_00916.
- ATP + Sorbitol => H+ + ADP + Sorbitol 6-phosphate in the cytosol. ATP:D-hexose 6-phosphotransferase (EC 2.7.1.1, 2.7.1.2), encoded by BJKHBEAE_00916.
- NAD + 3-Mercaptolactate <=> H+ + NADH + Mercaptopyruvate in the cytosol. 3-Mercaptolactate:NAD+ oxidoreductase (EC 1.1.1.27), encoded by BJKHBEAE_03323 or BJKHBEAE_03324.
- 3-Phospho-D-erythronate <=> H2O + Phosphoenol-4-deoxy-3-tetrulosonate in the cytosol. 3-Phospho-D-erythronate hydro-lyase (EC 4.2.1.11), encoded by BJKHBEAE_00831.
- NAD + Tyrosol <=> H+ + NADH + 4-Hydroxyphenylacetaldehyde in the cytosol. 4-Hydroxyphenylethanol:NAD+ oxidoreductase (EC 1.1.1.1), encoded by BJKHBEAE_00851 or BJKHBEAE_01254 or BJKHBEAE_01515 or BJKHBEAE_02963 or BJKHBEAE_03171 or BJKHBEAE_03370 or BJKHBEAE_03868.
- NAD + 5beta-Cholestane-3alpha,7alpha,26-triol <=> H+ + NADH + 3alpha,7alpha-Dihydroxy-5beta-cholestan-26-al in the cytosol. rxn03282 (EC 1.1.1.1), encoded by BJKHBEAE_00851 or BJKHBEAE_01254 or BJKHBEAE_01515 or BJKHBEAE_02963 or BJKHBEAE_03171 or BJKHBEAE_03370 or BJKHBEAE_03868.
- NAD + 3,4-Dihydroxyphenylethyleneglycol <=> H+ + NADH + 3,4-Dihydroxymandelaldehyde in the cytosol. 3,4-Dihydroxyphenylethyleneglycol:NAD+ oxidoreductase (EC 1.1.1.1), encoded by BJKHBEAE_00851 or BJKHBEAE_01254 or BJKHBEAE_01515 or BJKHBEAE_02963 or BJKHBEAE_03171 or BJKHBEAE_03370 or BJKHBEAE_03868.
- NAD + Isoamyl alcohol <=> H+ + NADH + 3-Methylbutanal in the cytosol. 3-Methylbutanol:NAD(P) oxidoreductase (EC 1.1.1.1), encoded by BJKHBEAE_00851 or BJKHBEAE_01254 or BJKHBEAE_01515 or BJKHBEAE_02963 or BJKHBEAE_03171 or BJKHBEAE_03370 or BJKHBEAE_03868.
- NAD + 1-Naphthalenemethanol <=> H+ + NADH + 1-Naphthaldehyde in the cytosol. 1-hydroxymethylnaphthalene:NAD+ oxidoreductase (EC 1.1.1.1), encoded by BJKHBEAE_00851 or BJKHBEAE_01254 or BJKHBEAE_01515 or BJKHBEAE_02963 or BJKHBEAE_03171 or BJKHBEAE_03370 or BJKHBEAE_03868.
- NAD + (2-Naphthyl)methanol <=> H+ + NADH + 2-Naphthaldehyde in the cytosol. (2-naphthyl)methanol:NAD+ oxidoreductase (EC 1.1.1.1), encoded by BJKHBEAE_00851 or BJKHBEAE_01254 or BJKHBEAE_01515 or BJKHBEAE_02963 or BJKHBEAE_03171 or BJKHBEAE_03370 or BJKHBEAE_03868.
- H+ + NADH + Chloral hydrate => H2O + NAD + Trichloroethanol in the cytosol. Trichloroethanol:NAD+ oxidoreductase (EC 1.1.1.1), encoded by BJKHBEAE_00851 or BJKHBEAE_01254 or BJKHBEAE_01515 or BJKHBEAE_02963 or BJKHBEAE_03171 or BJKHBEAE_03370 or BJKHBEAE_03868.
- H+ + NADH + Aldophosphamide <=> NAD + Alcophosphamide in the cytosol. alcophosphamide:NAD+ oxidoreductase (EC 1.1.1.1), encoded by BJKHBEAE_00851 or BJKHBEAE_01254 or BJKHBEAE_01515 or BJKHBEAE_02963 or BJKHBEAE_03171 or BJKHBEAE_03370 or BJKHBEAE_03868.
- NAD + 2-Phenyl-1,3-propanediol monocarbamate <=> H+ + NADH + 3-Carbamoyl-2-phenylpropionaldehyde in the cytosol. 2-phenyl-1,3-propanediol monocarbamate:NAD+ oxidoreductase (EC 1.1.1.1), encoded by BJKHBEAE_00851 or BJKHBEAE_01254 or BJKHBEAE_01515 or BJKHBEAE_02963 or BJKHBEAE_03171 or BJKHBEAE_03370 or BJKHBEAE_03868.
- NAD + 4-Hydroxy-5-phenyltetrahydro-1,3-oxazin-2-one <=> H+ + NADH + 5-Phenyl-1,3-oxazinane-2,4-dione in the cytosol. 4-hydroxy-5-phenyltetrahydro-1,3-oxazin-2-one:NAD+ oxidoreductase (EC 1.1.1.1), encoded by BJKHBEAE_00851 or BJKHBEAE_01254 or BJKHBEAE_01515 or BJKHBEAE_02963 or BJKHBEAE_03171 or BJKHBEAE_03370 or BJKHBEAE_03868.
- NAD + trans-3-Chloro-2-propene-1-ol <=> H+ + NADH + 3-Chloroallyl aldehyde in the cytosol. trans-3-Chloro-2-propene-1-ol:NAD+ oxidoreductase (EC 1.1.1.1), encoded by BJKHBEAE_00851 or BJKHBEAE_01254 or BJKHBEAE_01515 or BJKHBEAE_02963 or BJKHBEAE_03171 or BJKHBEAE_03370 or BJKHBEAE_03868.
- NAD + cis-3-Chloro-2-propene-1-ol <=> H+ + NADH + cis-3-Chloroallyl aldehyde in the cytosol. cis-3-Chloro-2-propene-1-ol:NAD+ oxidoreductase (EC 1.1.1.1), encoded by BJKHBEAE_00851 or BJKHBEAE_01254 or BJKHBEAE_01515 or BJKHBEAE_02963 or BJKHBEAE_03171 or BJKHBEAE_03370 or BJKHBEAE_03868.
- ATP + D-Fructose => H+ + ADP + 6-O-phosphonato-beta-D-fructofuranose in the cytosol. ATP:D-fructose 6-phosphotransferase (EC 2.7.1.1, 2.7.1.2), encoded by BJKHBEAE_00916.
- ATP + ALPHA-D-MANNOSE => H+ + ADP + D-mannose-6-phosphate in the cytosol. ATP:D-mannose 6-phosphotransferase (EC 2.7.1.1, 2.7.1.2), encoded by BJKHBEAE_00916.
- ATP + beta-D-Mannose => H+ + ADP + D-mannose-6-phosphate in the cytosol. ATP:D-mannose 6-phosphotransferase (EC 2.7.1.1, 2.7.1.2), encoded by BJKHBEAE_00916.
- ATP + ALPHA-D-GLUCOSE => H+ + ADP + 6-O-phosphonato-alpha-D-glucopyranose in the cytosol. ATP:alpha-D-glucose 6-phosphotransferase (EC 2.7.1.1, 2.7.1.2), encoded by BJKHBEAE_00916.
- ATP + beta-D-Glucosamine => H+ + ADP + D-Glucosamine phosphate in the cytosol. ATP:D-glucosamine 6-phosphotransferase (EC 2.7.1.1, 2.7.1.2), encoded by BJKHBEAE_00916.
- ATP + FRUCTOSE => H+ + ADP + 6-O-phosphonato-beta-D-fructofuranose in the cytosol. ATP:D-fructose 6-phosphotransferase (EC 2.7.1.1, 2.7.1.2), encoded by BJKHBEAE_00916.

Genes: BJKHBEAE_00134, BJKHBEAE_00313, BJKHBEAE_01252, BJKHBEAE_01515, BJKHBEAE_03365, BJKHBEAE_01007, BJKHBEAE_01249, BJKHBEAE_00916, BJKHBEAE_00831, BJKHBEAE_03323, BJKHBEAE_03324, BJKHBEAE_03996, BJKHBEAE_00851, BJKHBEAE_01254, BJKHBEAE_02963, BJKHBEAE_03171, BJKHBEAE_03370, BJKHBEAE_03868, BJKHBEAE_00894, BJKHBEAE_01707, BJKHBEAE_00137, BJKHBEAE_00207, BJKHBEAE_02485, BJKHBEAE_03497, BJKHBEAE_03506, BJKHBEAE_03808, BJKHBEAE_00209, BJKHBEAE_02388, BJKHBEAE_02387, BJKHBEAE_00648, BJKHBEAE_02165, BJKHBEAE_02721, BJKHBEAE_00636

Subsystem: heterolactic fermentation